Pathway: Carbon metabolism - Ruminococcus lactaris
KEGG pathway rlr01200
Organism: Ruminococcus lactaris (Prokaryotes > Bacteria > Clostridia > Mediterraneibacter)
The steps and any description are KEGG's general ones. This genome's genes are matched to them by orthology.
Class: Pathway map

Carbon metabolism is the most basic aspect of life. This map presents an overall view of central carbon metabolism, where the number of carbons is shown for each compound denoted by a circle, excluding a cofactor (CoA, CoM, THF, or THMPT) that is replaced by an asterisk. The map contains carbon utilization pathways of glycolysis (map00010), pentose phosphate pathway (map00030), and citrate cycle (map00020), and six known carbon fixation pathways (map00710 and map00720) as well as some pathways of methane metabolism (map00680). The six carbon fixation pathways are: (1) reductive pentose phosphate cycle (Calvin cycle) in plants and cyanobacteria that perform oxygenic photosynthesis, (2) reductive citrate cycle in photosynthetic green sulfur bacteria and some chemolithoautotrophs, (3) 3-hydroxypropionate bi-cycle in photosynthetic green nonsulfur bacteria, two variants of 4-hydroxybutyrate pathways in Crenarchaeota called (4) hydroxypropionate-hydroxybutyrate cycle and (5) dicarboxylate-hydroxybutyrate cycle, and (6) reductive acetyl-CoA pathway in methanogenic bacteria.

## Glycolysis (Embden-Meyerhof pathway), glucose => pyruvate (module M00001, complete in this genome)
1. alpha-D-Glucose => alpha-D-Glucose 6-phosphate. ATP + alpha-D-Glucose <=> ADP + alpha-D-Glucose 6-phosphate (R01786, EC 2.7.1.2). Catalysed by glucokinase: NQ541_08205.
2. alpha-D-Glucose 6-phosphate <=> D-Fructose 6-phosphate (R13199, EC 5.3.1.9). Catalysed by glucose-6-phosphate isomerase: NQ541_00355.
3. D-Fructose 6-phosphate => D-Fructose 1,6-bisphosphate. ATP + D-Fructose 6-phosphate <=> ADP + D-Fructose 1,6-bisphosphate (R00756, EC 2.7.1.11). Catalysed by 6-phosphofructokinase 1: pfkA (NQ541_10985), pfkA (NQ541_11260); ATP-dependent phosphofructokinase / diphosphate-dependent phosphofructokinase: NQ541_00145, NQ541_03060.
4. D-Fructose 1,6-bisphosphate <=> Glycerone phosphate + D-Glyceraldehyde 3-phosphate (R01068, EC 4.1.2.13). Catalysed by fructose-bisphosphate aldolase, class II: fba (NQ541_01340).
5. Glycerone phosphate <=> D-Glyceraldehyde 3-phosphate. D-Glyceraldehyde 3-phosphate <=> Glycerone phosphate (R01015, EC 5.3.1.1). Catalysed by triosephosphate isomerase (TIM): tpiA (NQ541_07235).
6. D-Glyceraldehyde 3-phosphate <=> 3-Phospho-D-glyceroyl phosphate. D-Glyceraldehyde 3-phosphate + Orthophosphate + NAD+ <=> 3-Phospho-D-glyceroyl phosphate + NADH + H+ (R01061, EC 1.2.1.12). Catalysed by glyceraldehyde 3-phosphate dehydrogenase (phosphorylating): gap (NQ541_07245).
7. 3-Phospho-D-glyceroyl phosphate <=> 3-Phospho-D-glycerate. ATP + 3-Phospho-D-glycerate <=> ADP + 3-Phospho-D-glyceroyl phosphate (R01512, EC 2.7.2.3). Catalysed by phosphoglycerate kinase: NQ541_07240.
8. 3-Phospho-D-glycerate <=> 2-Phospho-D-glycerate. 2-Phospho-D-glycerate <=> 3-Phospho-D-glycerate (R01518, EC 5.4.2.12). Catalysed by 2,3-bisphosphoglycerate-independent phosphoglycerate mutase: gpmI (NQ541_07195).
9. 2-Phospho-D-glycerate <=> Phosphoenolpyruvate. 2-Phospho-D-glycerate <=> Phosphoenolpyruvate + H2O (R00658, EC 4.2.1.11). Catalysed by enolase 1/2/3: eno (NQ541_04255).
10. Phosphoenolpyruvate => Pyruvate. ATP + Pyruvate <=> ADP + Phosphoenolpyruvate (R00200, EC 2.7.1.40). Catalysed by pyruvate kinase: pyk (NQ541_03925).

## Pentose phosphate pathway, non-oxidative phase, fructose-6P => ribose-5P (module M00007, complete in this genome)
1. D-Fructose 6-phosphate + D-Glyceraldehyde 3-phosphate <=> D-Erythrose 4-phosphate + D-Xylulose 5-phosphate (R01067, EC 2.2.1.1). Catalysed by transketolase: NQ541_00170, NQ541_00175.
2. D-Erythrose 4-phosphate + D-Fructose 6-phosphate <=> Sedoheptulose 7-phosphate + D-Glyceraldehyde 3-phosphate. Sedoheptulose 7-phosphate + D-Glyceraldehyde 3-phosphate <=> D-Erythrose 4-phosphate + D-Fructose 6-phosphate (R08575, EC 2.2.1.2). Catalysed by transaldolase: fsa (NQ541_00165).
3. Sedoheptulose 7-phosphate + D-Glyceraldehyde 3-phosphate <=> D-Ribose 5-phosphate + D-Xylulose 5-phosphate (R01641, EC 2.2.1.1). Catalysed by transketolase: NQ541_00170, NQ541_00175.
4. D-Xylulose 5-phosphate <=> D-Ribulose 5-phosphate. D-Ribulose 5-phosphate <=> D-Xylulose 5-phosphate (R01529, EC 5.1.3.1). Catalysed by ribulose-phosphate 3-epimerase: rpe (NQ541_09770).
5. D-Ribulose 5-phosphate <=> D-Ribose 5-phosphate. D-Ribose 5-phosphate <=> D-Ribulose 5-phosphate (R01056, EC 5.3.1.6). Catalysed by ribose 5-phosphate isomerase B: rpiB (NQ541_10560).

## Serine biosynthesis, glycerate-3P => serine (module M00020, complete in this genome)
1. 3-Phospho-D-glycerate => 3-Phosphonooxypyruvate. 3-Phospho-D-glycerate + NAD+ <=> 3-Phosphonooxypyruvate + NADH + H+ (R01513, EC 1.1.1.95). Catalysed by D-3-phosphoglycerate dehydrogenase / 2-oxoglutarate reductase: NQ541_05060.
2. 3-Phosphonooxypyruvate => O-Phospho-L-serine. O-Phospho-L-serine + 2-Oxoglutarate <=> 3-Phosphonooxypyruvate + L-Glutamate (R04173, EC 2.6.1.52). Catalysed by phosphoserine aminotransferase: serC (NQ541_05055).
3. O-Phospho-L-serine => L-Serine. O-Phospho-L-serine + H2O <=> L-Serine + Orthophosphate (R00582, EC 3.1.3.3). Catalysed by phosphoserine / homoserine phosphotransferase: thrH (NQ541_11030).

## Citrate cycle, first carbon oxidation, oxaloacetate => 2-oxoglutarate (module M00010, complete in this genome)
1. Oxaloacetate + Acetyl-CoA <=> Citrate. Citrate + CoA <=> Acetyl-CoA + H2O + Oxaloacetate (R00351, EC 2.3.3.1). Catalysed by citrate synthase: NQ541_01255, NQ541_11740.
2. Citrate => Isocitrate. Citrate <=> cis-Aconitate + H2O (R01325, EC 4.2.1.3). Catalysed by aconitate hydratase: NQ541_00870. Then: Isocitrate <=> cis-Aconitate + H2O (R01900, EC 4.2.1.3). Catalysed by aconitate hydratase: NQ541_00870. Alternatively: Citrate <=> Isocitrate (R01324, EC 4.2.1.3). Catalysed by aconitate hydratase: NQ541_00870.
3. Isocitrate => 2-Oxoglutarate. Isocitrate + NADP+ <=> Oxalosuccinate + NADPH + H+ (R01899, EC 1.1.1.42). Catalysed by isocitrate dehydrogenase: NQ541_06770. Then: Oxalosuccinate <=> 2-Oxoglutarate + CO2 (R00268, EC 1.1.1.42). Catalysed by isocitrate dehydrogenase: NQ541_06770. Alternatively: Isocitrate + NADP+ <=> 2-Oxoglutarate + CO2 + NADPH + H+ (R00267, EC 1.1.1.42). Catalysed by isocitrate dehydrogenase: NQ541_06770.

## Cysteine biosynthesis, serine => cysteine (module M00021, complete in this genome)
1. L-Serine => O-Acetyl-L-serine. L-Serine + Acetyl-CoA <=> O-Acetyl-L-serine + CoA (R00586, EC 2.3.1.30). Catalysed by serine O-acetyltransferase: cysE (NQ541_04550).
2. O-Acetyl-L-serine + Hydrogen sulfide => L-Cysteine. O-Acetyl-L-serine + Hydrogen sulfide <=> L-Cysteine + Acetate (R00897, EC 2.5.1.47). Catalysed by cysteine synthase: cysK (NQ541_11810).

## Phosphate acetyltransferase-acetate kinase pathway, acetyl-CoA => acetate (module M00579, complete in this genome)
1. Acetyl-CoA <=> Acetyl phosphate. Acetyl-CoA + Orthophosphate <=> CoA + Acetyl phosphate (R00230, EC 2.3.1.8). Catalysed by phosphate acetyltransferase: pta (NQ541_06755).
2. Acetyl phosphate <=> Acetate. ATP + Acetate <=> ADP + Acetyl phosphate (R00315, EC 2.7.2.1). Catalysed by acetate kinase: NQ541_06750.

## Further reactions
* Acetyl-CoA => Malonyl-CoA. ATP + Acetyl-CoA + HCO3- <=> ADP + Orthophosphate + Malonyl-CoA (R00742, EC 6.4.1.2). Catalysed by acetyl-CoA carboxylase, biotin carboxylase subunit: NQ541_01890; acetyl-CoA carboxylase biotin carboxyl carrier protein: accB (NQ541_01880).
* Succinate <=> Fumarate. Quinone + Succinate <=> Hydroquinone + Fumarate (R02164, EC 1.3.5.1). Catalysed by succinate dehydrogenase flavoprotein subunit: NQ541_00280; succinate dehydrogenase iron-sulfur subunit: NQ541_00285.
* Fumarate <=> (S)-Malate. (S)-Malate <=> Fumarate + H2O (R01082, EC 4.2.1.2). Catalysed by fumarate hydratase subunit alpha: NQ541_12380; fumarate hydratase subunit beta: NQ541_12375.
* Acetyl-CoA <=> Pyruvate. 2 Reduced ferredoxin + Acetyl-CoA + CO2 + 2 H+ <=> 2 Oxidized ferredoxin + Pyruvate + CoA (R01196, EC 1.2.7.1). Catalysed by pyruvate-ferredoxin/flavodoxin oxidoreductase: nifJ (NQ541_09645).
* D-Erythrose 4-phosphate + Glycerone phosphate => Sedoheptulose 1,7-bisphosphate. Sedoheptulose 1,7-bisphosphate <=> Glycerone phosphate + D-Erythrose 4-phosphate (R01829, EC 4.1.2.13). Catalysed by fructose-bisphosphate aldolase, class II: fba.
* Acetyl-CoA <=> Pyruvate. Pyruvate + CoA + Oxidized flavodoxin <=> Acetyl-CoA + CO2 + Reduced flavodoxin (R10866, EC 1.2.8.1). Catalysed by pyruvate-ferredoxin/flavodoxin oxidoreductase: nifJ.
* Pyruvate => Phosphoenolpyruvate. ATP + Pyruvate + Orthophosphate <=> AMP + Phosphoenolpyruvate + Diphosphate (R00206, EC 2.7.9.1). Catalysed by pyruvate, orthophosphate dikinase: ppdK (NQ541_02480).
* Glycine => L-Serine. 5,10-Methylenetetrahydrofolate + Glycine + H2O <=> Tetrahydrofolate + L-Serine (R00945, EC 2.1.2.1). Catalysed by glycine hydroxymethyltransferase: NQ541_04395.
* (S)-Malate <=> Pyruvate. (S)-Malate + NAD+ <=> Pyruvate + CO2 + NADH + H+ (R00214, EC 1.1.1.38). Catalysed by malate dehydrogenase (oxaloacetate-decarboxylating): NQ541_04325.
* Formate + Tetrahydrofolate => 10-Formyltetrahydrofolate. Tetrahydrofolate + Formate + ATP <=> ADP + Orthophosphate + 10-Formyltetrahydrofolate (R00943, EC 6.3.4.3). Catalysed by formate--tetrahydrofolate ligase: NQ541_06655.
* 10-Formyltetrahydrofolate => 5,10-Methenyltetrahydrofolate. 5,10-Methenyltetrahydrofolate + H2O <=> 10-Formyltetrahydrofolate + H+ (R01655, EC 3.5.4.9). Catalysed by methylenetetrahydrofolate dehydrogenase (NADP+) / methenyltetrahydrofolate cyclohydrolase: folD (NQ541_06650).
* 5,10-Methenyltetrahydrofolate => 5,10-Methylenetetrahydrofolate. 5,10-Methylenetetrahydrofolate + NADP+ <=> 5,10-Methenyltetrahydrofolate + NADPH (R01220, EC 1.5.1.5). Catalysed by methylenetetrahydrofolate dehydrogenase (NADP+) / methenyltetrahydrofolate cyclohydrolase: folD.
* 5,10-Methylenetetrahydrofolate => 5-Methyltetrahydrofolate. 5-Methyltetrahydrofolate + NAD+ <=> 5,10-Methylenetetrahydrofolate + NADH + H+ (R07168, EC 1.5.1.54). Catalysed by methylenetetrahydrofolate reductase (NADH): metF (NQ541_05180).
* Oxaloacetate => Phosphoenolpyruvate. ATP + Oxaloacetate <=> ADP + Phosphoenolpyruvate + CO2 (R00341, EC 4.1.1.49). Catalysed by phosphoenolpyruvate carboxykinase (ATP): pckA (NQ541_03695).
* D-Ribose 5-phosphate <=> 5-Phospho-alpha-D-ribose 1-diphosphate. ATP + D-Ribose 5-phosphate <=> AMP + 5-Phospho-alpha-D-ribose 1-diphosphate (R01049, EC 2.7.6.1). Catalysed by ribose-phosphate pyrophosphokinase: NQ541_07075, NQ541_10790.
* alpha-D-Glucose 6-phosphate <=> beta-D-Fructose 6-phosphate (R02740, EC 5.3.1.9). Catalysed by glucose-6-phosphate isomerase: NQ541_00355.
* L-Serine => Ammonia + Pyruvate. L-Serine <=> Pyruvate + Ammonia (R00220, EC 4.3.1.17, 4.3.1.19). Catalysed by L-serine dehydratase: sdaAB (NQ541_03390), sdaAA (NQ541_03395); threonine dehydratase: ilvA (NQ541_06710).
* Ammonia => Carbamoyl phosphate. ATP + Ammonia + HCO3- <=> ADP + Carbamoyl phosphate + H2O (R00150, EC 2.7.2.2). Catalysed by carbamate kinase: NQ541_01620.

## Modules complete in this genome
* Serine biosynthesis, glycerate-3P => serine (M00020)
* Cysteine biosynthesis, serine => cysteine (M00021)
* Citrate cycle, first carbon oxidation, oxaloacetate => 2-oxoglutarate (M00010)
* Glycolysis, core module involving three-carbon compounds (M00002)
* PRPP biosynthesis, ribose-5P => PRPP (M00005)
* Glycolysis (Embden-Meyerhof pathway), glucose => pyruvate (M00001)
* Pentose phosphate pathway, non-oxidative phase, fructose-6P => ribose-5P (M00007)
* Phosphate acetyltransferase-acetate kinase pathway, acetyl-CoA => acetate (M00579)
* Pyruvate oxidation, pyruvate => acetyl-CoA (M00307)
